One subsystem of EMBL GEMs Helicobacter canis NCTC 12740, a genome-scale metabolic model of Helicobacter canis NCTC 12740: 9 reactions.
The model file names no subsystems; reactions are grouped by the subsystem or pathway that their identifiers have in BiGG, VMH, KEGG or MetaCyc, so a group may be only a fragment of its pathway.

reaction | equation | compartment | EC | gene rule | PMID
Benzylsuccinyl-CoA dehydrogenase | FADH2 + E-Phenylitaconyl-CoA -> FAD + Benzylsuccinyl-CoA | cytosol | - | - | -
Benzylsuccinate CoA-transferase | Succinyl-CoA + Benzylsuccinate <-> Succinate + Benzylsuccinyl-CoA | cytosol | 2.8.3.15 | - | -
Succinyl:benzoate CoA transferase | 4 H+ + Succinyl-CoA + Benzoate <-> Succinate + Benzoyl-CoA | cytosol | - | - | -
Benzoylsuccinyl-CoA thiolase | CoA + 4 H+ + O-Succinylbenzoyl-CoA <-> Succinyl-CoA + Benzoyl-CoA | cytosol | - | - | -
Benzylsuccinate synthase | Fumarate + Toluene <-> Benzylsuccinate | cytosol | 4.1.99.11 | - | -
P-cresol transport vis diffusion (extra-organism to periplasm) | P-Cresol [periplasm] <-> P-Cresol [extracellular space] | several | - | - | -
P-cresol methylhydroxylase (membrane bound, enzyme) | H2O + P-Cresol + 2 Periplasmic cytochromes c type oxidized -> 2 H+ + 4-Hydroxy-benzyl alcohol + 2 Periplasmic cytochromes c type - reduced | periplasm | - | - | -
Phenylitaconyl-CoA hydratase | H2O + E-Phenylitaconyl-CoA <-> (Hydroxymethylphenyl)succinyl-CoA | cytosol | 4.2.1.- | - | -
2-[hydroxy(phenyl)methyl]-succinyl-CoA dehydrogenase | NAD+ + (Hydroxymethylphenyl)succinyl-CoA <-> H+ + NADH + O-Succinylbenzoyl-CoA | cytosol | - | - | -

Subsystem: Aromatic Compound degradation